One subsystem of Path2Models BMID000000140499, a genome-scale metabolic model of Bacillus cereus (strain AH820): 5 reactions and 3 genes.
The model assigns no subsystems; reactions are grouped by the KEGG pathway of their KEGG reaction, so a group may be only a fragment of its pathway. Arrows are two-way because the pipeline did not curate directions.

1. R09102, EC 1.14.-.-
   Bis(4-hydroxyphenyl)methane <-> Bis(4-hydroxyphenyl)methanol  (intracellular)
   Genes: BCAH820_2645 or BCAH820_2650

2. R09104, EC 1.14.-.-
   4,4'-Dihydroxybenzophenone <-> 4-Hydroxyphenyl-4-hydroxybenzoate  (intracellular)
   Genes: BCAH820_2645 or BCAH820_2650

3. R06883, EC 1.14.-.-
   H2O + 1,2-bis(4-hydroxyphenyl)propan-2-ol + NAD(+) <-> H(+) + NADH(2-) + bisphenol A + dioxygen  (intracellular)
   Genes: BCAH820_2645 or BCAH820_2650

4. R06888, EC 1.14.-.-
   H2O + 2,3-Bis(4-hydroxyphenyl)-1,2-propanediol + NAD(+) <-> H(+) + NADH(2-) + 2,2-bis(4-hydroxyphenyl)-1-propanol + dioxygen  (intracellular)
   Genes: BCAH820_2645 or BCAH820_2650

5. R06891, EC 1.1.1.-
   H(+) + NADH(2-) + 4'-hydroxyacetophenone <-> 4-(1-hydroxyethyl)phenol + NAD(+)  (intracellular)
   Genes: BCAH820_3729

Genes: BCAH820_2645, BCAH820_2650, BCAH820_3729

Subsystem: Bisphenol degradation